AGORA2 Bacillus cereus BAG3X2 2: Reactions with no subsystem
Organism: Bacillus cereus BAG3X2 2
30 reactions and 77 genes.

1. ATP synthase (four protons for one ATP), EC 3.6.3.14
   ADP [cytosol] + 4 proton [extracellular space] + hydrogenphosphate [cytosol] -> ATP [cytosol] + Water [cytosol] + 3 proton [cytosol]
   Genes: IE5_RS26000 and IE5_RS25985 and unknown genes and IE5_RS25995 and (IE5_RS25980 or WP_000847211.1) and unknown gene and IE5_RS25990 and (IE5_RS04580 or IE5_RS26020 or IE5_RS15995 or IE5_RS23505)

2. cytochrome oxidase bd (ubiquinol-8: 2 protons), EC 1.10.3.14
   2 proton [cytosol] + 0.5 O2 [cytosol] + Ubiquinol-8 [cytosol] -> Water [cytosol] + 2 proton [extracellular space] + Ubiquinone-8 [cytosol]
   Genes: 1053184.3.1748_17.peg or 1053184.3.1749_19.peg or 1053184.3.4709_17.peg or 1053184.3.4710.peg or 1053184.3.5095_17.peg or 1053184.3.5096_19.peg

3. menaquinol oxidase (7:2 protons), EC 1.10.3.12
   4 proton [cytosol] + Menaquinol 7 [cytosol] + 0.5 O2 [cytosol] -> Water [cytosol] + 4 proton [extracellular space] + Menaquinone 7 [cytosol]
   Genes: IE5_RS03080 and IE5_RS03085 and IE5_RS03095 and IE5_RS03090

4. Cytochrome-c reductase (menaquinol 7: 3 protons), EC 1.10.2.2
   2 Ferricytochrome c [cytosol] + proton [cytosol] + Menaquinol 7 [cytosol] <-> 2 Ferrocytochrome C [cytosol] + 3 proton [extracellular space] + Menaquinone 7 [cytosol]
   Genes: IE5_RS07400 and IE5_RS07405 and IE5_RS07410

5. cytochrome-c oxidase (2 protons), EC 1.9.3.1
   2 Ferrocytochrome C + 2 proton + 0.5 O2 -> 2 Ferricytochrome c + Water  (cytosol)
   Genes: IE5_RS19295 or IE5_RS19280 or IE5_RS19290 or IE5_RS19285

6. cytochrome-c oxidase (H+/e- = 2), EC 1.9.3.1
   2 Ferrocytochrome C [cytosol] + 6 proton [cytosol] + 0.5 O2 [cytosol] -> 2 Ferricytochrome c [cytosol] + Water [cytosol] + 4 proton [extracellular space]
   Genes: IE5_RS19295 and IE5_RS19280 and IE5_RS19290 and IE5_RS19285

7. FMNH2-dependent monooxygenase, EC 1.14.14.5
   Reduced FMN + Isethionic acid + O2 -> FMN + glycolaldehyde + Water + proton + Sulfite  (cytosol)
   Genes: IE5_RS14100 or WP_000608548.1 or WP_000422259.1 or IE5_RS27990

8. FMNH2-dependent monooxygenase (methanesulfonate), EC 1.14.14.34, 1.14.14.5, 1.14.14.
   Reduced FMN + methanesulfonate + O2 -> formaldehyde + FMN + Water + proton + Sulfite  (cytosol)
   Genes: IE5_RS14100 or WP_000608548.1 or WP_000422259.1 or IE5_RS27990

9. FMNH2-dependent monooxygenase (ethanesulfonate)
   ethanesulfonate + Reduced FMN + O2 -> Acetaldehyde + FMN + Water + proton + Sulfite  (cytosol)
   Genes: WP_000608548.1 or IE5_RS14100 or IE5_RS27990 or WP_000422259.1

10. FMNH2-dependent monooxygenase (butanesulfonate), EC 1.14.14.5
   butanesulfonate + Reduced FMN + O2 -> Butanal + FMN + Water + proton + Sulfite  (cytosol)
   Genes: IE5_RS14100 or WP_000608548.1 or WP_000422259.1 or IE5_RS27990

11. FMN-dependent monooxygenase (hexanesulfonate)
   Reduced FMN + hexanesulfonate + O2 -> FMN + Water + proton + hexanal + Sulfite  (cytosol)
   Genes: WP_000608548.1 or IE5_RS14100 or IE5_RS27990 or WP_000422259.1

12. FMNH2-dependent monooxygenase (sulfoacetate)
   Reduced FMN + O2 + sulfoacetate -> FMN + glyoxylate + Water + proton + Sulfite  (cytosol)
   Genes: IE5_RS14100 or WP_000608548.1 or WP_000422259.1 or IE5_RS27990

13. Fe2 NAD oxidoreductase
   2 Fe2+ + proton + Nicotinamide adenine dinucleotide <-> 2 Fe3+ + Nicotinamide adenine dinucleotide - reduced  (cytosol)
   Genes: IE5_RS24845 or IE5_RS09420

14. bio1
   0.0079397 10-Formyltetrahydrofolate + 0.0079397 2-Demethylmenaquinone 8 + 0.0079397 5-Methyltetrahydrofolate + 0.0079397 acyl carrier protein + 0.0018061 Peptidoglycan polymer (n subunits) + 0.0079397 Adenosylcobalamin + 0.0018061 Anteisoheptadecanoyllipoteichoic acid (n=24), linked, unsubstituted + 0.0018061 Anteisoheptadecanoyllipoteichoic acid (n=24), linked, N-acetyl-D-glucosamine + 0.0018061 Anteisoheptadecanoyllipoteichoic acid (n=24), linked, D-alanine substituted + 0.0018061 Anteisoheptadecanoyllipoteichoic acid (n=24), linked, glucose substituted + 0.26756 L-alanine + 0.0079397 S-Adenosyl-L-methionine + 0.1934 L-arginine + 0.14833 L-asparagine + 0.14833 L-aspartate + 41.2914 ATP + 0.0079397 calcium(2+) + 0.0079397 Chloride + 0.0085871 cardiolipin (tetraoctadecanoyl, n-C18:0) + 0.0085871 cardiolipin (14-methyl-hexadecanoyl, anteiso-C17) + 0.0085871 cardiolipin (15-methyl-hexadecanoyl, iso-C17) + 0.0079397 Coenzyme A + 0.0079397 Co2+ + 0.026124 CTP + 0.0079397 Cu2+ + 0.056954 L-cysteine + 0.017228 dATP + 0.0096489 dCTP + 0.0096489 dGTP + DNA replication + 0.017228 dTTP + 0.0079397 Flavin adenine dinucleotide oxidized + 0.0079397 Fe2+ + 0.0079397 Fe3+ + 0.261 L-glutamine + 0.261 L-glutamate + 0.40933 Glycine + 0.0018061 glycerol teichoic acid (n=45), linked, unsubstituted + 0.0018061 glycerol teichoic acid (n=45), linked, D-ala substituted + 0.0018061 glycerol teichoic acid (n=45), linked, glucose substituted + 0.0079397 Reduced glutathione + 0.042403 GTP + 41.257 proton + 0.081948 L-histidine + 0.0018061 Isoheptadecanoyllipoteichoic acid (n=24), linked, unsubstituted + 0.0018061 Isoheptadecanoyllipoteichoic acid (n=24), linked, N-acetyl-D-glucosamine + 0.0018061 Isoheptadecanoyllipoteichoic acid (n=24), linked, D-alanine substituted + 0.0018061 Isoheptadecanoyllipoteichoic acid (n=24), linked, glucose substituted + 0.27043 L-isoleucine + 0.0079397 potassium + 0.34746 L-leucine + 0.3237 L-lysine + 0.1135 L-methionine + 0.0079397 magnesium + 0.0079397 Mn2+ + 0.0079397 Menaquinone 8 + 0.0079397 Nicotinamide adenine dinucleotide + 0.0079397 Nicotinamide adenine dinucleotide phosphate + 0.0085871 phosphatidylethanolamine (dioctadecanoyl, n-C18:0) + 0.0085871 Phosphatidylethanolamine (14-methyl-hexadecanoyl, anteiso-C17) + 0.0085871 Phosphatidylethanolamine (15-methyl-hexadecanoyl, iso-C17) + 0.0085871 Phosphatidylglycerol (dioctadecanoyl, n-C18:0) + 0.0085871 Phosphatidylglycerol (14-methyl-hexadecanoyl, anteiso-C17) + 0.0085871 Phosphatidylglycerol (15-methyl-hexadecanoyl, iso-C17) + 0.17619 L-phenylalanine + 0.0079397 Protoheme + 0.16103 L-proline + Protein biosynthesis + 0.0079397 Putrescine + 0.0079397 Pyridoxal 5-phosphate + 0.0079397 Ubiquinone-8 + 0.0079397 Riboflavin + RNA transcription + 0.21675 L-serine + 0.0079397 Siroheme + 0.0079397 sulfate + 0.0079397 Spermidine + 0.0018061 Stearoyllipoteichoic acid (n=24), linked, unsubstituted + 0.0018061 Stearoyllipoteichoic acid (n=24), linked, N-acetyl-D-glucosamine + 0.0018061 Stearoyllipoteichoic acid (n=24), linked, D-alanine substituted + 0.0018061 Stearoyllipoteichoic acid (n=24), linked, glucose substituted + 0.0018061 minor teichoic acid (acetylgalactosamine glucose phosphate, n=30) + 0.001806 teichuronic acid (GlcA + GalNac, 45 repeating unit) + 0.0079397 5,6,7,8-Tetrahydrofolate + 0.0079397 Thiamine diphosphate + 0.18684 L-threonine + 0.054496 L-tryptophan + 0.11104 L-tyrosine + 0.0018061 Undecaprenyl diphosphate + 0.001806 UDP-D-glucuronate + 0.028225 UTP + 0.30772 L-valine + 0.0079397 Zinc -> 0.0072242 Peptidoglycan polymer (n-1 subunits) + 41.257 ADP + 0.0079397 apoprotein + Produced biomass + 0.0079397 Cobinamide + 0.0079397 5,6-Dimethylbenzimidazole + 45.354 Water + 41.2491 hydrogenphosphate + 0.1849 Diphosphate  (cytosol)

15. flavin reductase (NAD), EC 1.5.1.36, 1.5.1.41
   proton + Nicotinamide adenine dinucleotide - reduced + Riboflavin -> Nicotinamide adenine dinucleotide + Reduced riboflavin  (cytosol)
   Genes: IE5_RS20530

16. frdo, EC 1.18.1.2
   Reduced ferredoxin + Nicotinamide adenine dinucleotide phosphate -> Oxidized ferredoxin + proton + Nicotinamide adenine dinucleotide phosphate - reduced  (cytosol)
   Genes: WP_000829788.1 or WP_001078266.1

17. hydrogenase (ubiquinone-8: 2 protons), EC 1.12.99.6
   Hydrogen [cytosol] + 2 proton [cytosol] + Ubiquinone-8 [cytosol] -> 2 proton [extracellular space] + Ubiquinol-8 [cytosol]
   Genes: unknown genes and (WP_001286194.1 or WP_000448869.1 or IE5_RS23660 or IE5_RS25565 or IE5_RS09035 or WP_000381987.1) and unknown genes

18. NADH dehydrogenase (ubiquinone-8 ), EC 1.6.5.3
   proton + Nicotinamide adenine dinucleotide - reduced + Ubiquinone-8 -> Nicotinamide adenine dinucleotide + Ubiquinol-8  (cytosol)
   Genes: (WP_001048491.1 or WP_000215909.1 or WP_000856612.1 or WP_000952891.1 or IE5_RS24220 or IE5_RS06035 or WP_001110196.1 or IE5_RS24290 or IE5_RS24935 or WP_000682077.1) or IE5_RS15255

19. NADH dehydrogenase (ubiquinone-8 & 3.5 protons), EC 1.6.5.3
   4.5 proton [cytosol] + Nicotinamide adenine dinucleotide - reduced [cytosol] + Ubiquinone-8 [cytosol] -> 3.5 proton [extracellular space] + Nicotinamide adenine dinucleotide [cytosol] + Ubiquinol-8 [cytosol]
   Genes: (WP_001175533.1 or IE5_RS09490) or unknown genes and IE5_RS25930 and IE5_RS25945 and IE5_RS25955 and unknown gene and IE5_RS25925 and IE5_RS25960 and IE5_RS25935 and IE5_RS25915 and IE5_RS25940 and IE5_RS25905 and IE5_RS25920 and IE5_RS25910)

20. NADH dehydrogenase (demethylmenaquinone-8 & 2.8 protons), EC 1.6.5.3
   2-Demethylmenaquinone 8 [cytosol] + 3.8 proton [cytosol] + Nicotinamide adenine dinucleotide - reduced [cytosol] -> 2-Demethylmenaquinol 8 [cytosol] + 2.8 proton [extracellular space] + Nicotinamide adenine dinucleotide [cytosol]
   Genes: WP_001175533.1 or IE5_RS09490

21. NADH dehydrogenase (demethylmenaquinone-8 & 0 protons), EC 1.6.5.3
   2-Demethylmenaquinone 8 + proton + Nicotinamide adenine dinucleotide - reduced -> 2-Demethylmenaquinol 8 + Nicotinamide adenine dinucleotide  (cytosol)
   Genes: (IE5_RS24290 or WP_001110196.1 or IE5_RS24935 or WP_000682077.1 or WP_001048491.1 or WP_000215909.1 or WP_000856612.1 or WP_000952891.1 or IE5_RS24220 or IE5_RS06035) or IE5_RS15255

22. Nitrate reductase (Ubiquinol-8), EC 1.7.99.4
   2 proton [cytosol] + Nitrate [cytosol] + Ubiquinol-8 [cytosol] -> Water [cytosol] + 2 proton [extracellular space] + Nitrite [cytosol] + Ubiquinone-8 [cytosol]
   Genes: 1053184.3.1937_1.peg or 1053184.3.1938_2.peg or 1053184.3.1939_4.peg or 1053184.3.1940_3.peg

23. nitrite Reductase (NADH), EC 1.7.1.15
   5 proton + 3 Nicotinamide adenine dinucleotide - reduced + Nitrite -> 2 Water + 3 Nicotinamide adenine dinucleotide + Ammonium  (cytosol)
   Genes: 1053184.3.1953_52.peg or 1053184.3.1954_49.peg

24. Nitrite reductase (NADP), EC 1.7.1.4
   5 proton + 3 Nicotinamide adenine dinucleotide phosphate - reduced + Nitrite -> 2 Water + 3 Nicotinamide adenine dinucleotide phosphate + Ammonium  (cytosol)
   Genes: 1053184.3.1953_52.peg or 1053184.3.1954_49.peg

25. sn-glycerol 3-phosphate:quinone oxidoreductase
   Glycerol 3-phosphate + Chinone <-> Dihydroxyacetone phosphate + Hydroquinone  (cytosol)
   Genes: WP_000672798.1

26. Cytochrome oxidase, proton pump (Menaquinol), EC 1.10.3.12
   4 proton [cytosol] + Menaquinol 8 [cytosol] + 0.5 O2 [cytosol] -> Water [cytosol] + 4 proton [extracellular space] + Menaquinone 8 [cytosol]
   Genes: 1053184.3.3837_8.peg or 1053184.3.3838_7.peg or 1053184.3.3839_6.peg or 1053184.3.3840_5.peg

27. NADH dehydrogenase (menaquinone-8 & 0 protons), EC 1.6.5.3
   proton + Menaquinone 8 + Nicotinamide adenine dinucleotide - reduced -> Menaquinol 8 + Nicotinamide adenine dinucleotide  (cytosol)
   Genes: (WP_001048491.1 or WP_000215909.1 or WP_000856612.1 or WP_000952891.1 or IE5_RS06035 or IE5_RS24220 or IE5_RS24290 or WP_001110196.1 or IE5_RS24935 or WP_000682077.1) or IE5_RS15255

28. cytochrome oxidase bd (menaquinol-8: 2 protons), EC 1.10.3.12
   2 proton [cytosol] + Menaquinol 8 [cytosol] + 0.5 O2 [cytosol] -> Water [cytosol] + 2 proton [extracellular space] + Menaquinone 8 [cytosol]
   Genes: 1053184.3.1748_17.peg or 1053184.3.1749_19.peg or 1053184.3.4709_17.peg or 1053184.3.4710.peg or 1053184.3.5095_17.peg or 1053184.3.5096_19.peg

29. NADH dehydrogenase (menaquinone-8 & 2 protons), EC 1.6.5.3
   3 proton [cytosol] + Menaquinone 8 [cytosol] + Nicotinamide adenine dinucleotide - reduced [cytosol] -> 2 proton [extracellular space] + Menaquinol 8 [cytosol] + Nicotinamide adenine dinucleotide [cytosol]
   Genes: WP_001175533.1 or IE5_RS09490

30. Nitrate reductase (Menaquinol-8), EC 1.7.99.4
   2 proton [cytosol] + Menaquinol 8 [cytosol] + Nitrate [cytosol] -> Water [cytosol] + 2 proton [extracellular space] + Menaquinone 8 [cytosol] + Nitrite [cytosol]
   Genes: 1053184.3.1937_1.peg or 1053184.3.1938_2.peg or 1053184.3.1939_4.peg or 1053184.3.1940_3.peg

Genes: IE5_RS26000, IE5_RS25985, IE5_RS25995, IE5_RS25980, WP_000847211.1, IE5_RS25990, IE5_RS04580, IE5_RS26020, IE5_RS15995, IE5_RS23505, IE5_RS19295, IE5_RS19280, IE5_RS19290, IE5_RS19285, IE5_RS07400, IE5_RS07405, IE5_RS07410, 1053184.3.3837_8.peg, 1053184.3.3838_7.peg, 1053184.3.3839_6.peg, 1053184.3.3840_5.peg, 1053184.3.1748_17.peg, 1053184.3.1749_19.peg, 1053184.3.4709_17.peg, 1053184.3.4710.peg, 1053184.3.5095_17.peg, 1053184.3.5096_19.peg, IE5_RS03080, IE5_RS03085, IE5_RS03095, IE5_RS03090, IE5_RS14100, WP_000608548.1, WP_000422259.1, IE5_RS27990, IE5_RS24845, IE5_RS09420, IE5_RS20530, WP_000829788.1, WP_001078266.1, WP_001286194.1, WP_000448869.1, IE5_RS23660, IE5_RS25565, IE5_RS09035, WP_000381987.1, WP_001048491.1, WP_000215909.1, WP_000856612.1, WP_000952891.1, IE5_RS06035, IE5_RS24220, IE5_RS24290, WP_001110196.1, IE5_RS24935, WP_000682077.1, IE5_RS15255, WP_001175533.1, IE5_RS09490, IE5_RS25930, IE5_RS25945, IE5_RS25955, IE5_RS25925, IE5_RS25960, IE5_RS25935, IE5_RS25915, IE5_RS25940, IE5_RS25905, IE5_RS25920, IE5_RS25910, 1053184.3.1937_1.peg, 1053184.3.1938_2.peg, 1053184.3.1939_4.peg, 1053184.3.1940_3.peg, 1053184.3.1953_52.peg, 1053184.3.1954_49.peg, WP_000672798.1